One subsystem of Lactobacillus gallinarum strain An153 (Tjmoutinho/Lactobacillus), a genome-scale metabolic model of Lactobacillus gallinarum: 6 reactions and 1 gene.
The model file names no subsystems; reactions are grouped by the subsystem or pathway that their identifiers have in BiGG, VMH, KEGG or MetaCyc, so a group may be only a fragment of its pathway.

reaction | equation | compartment | EC | gene rule | PMID
Hexanoyl-CoA:acetyl-CoA C-acyltransferase | Acetyl-CoA + Hexanoyl-CoA <=> CoA + 3-Oxooctanoyl-CoA | cytosol | 2.3.1.16 | 52242_._5_._peg_._203 | -
Octanoyl-CoA:acetyl-CoA C-acyltransferase | Acetyl-CoA + Octanoyl-CoA <=> CoA + 3-Oxodecanoyl-CoA | cytosol | 2.3.1.16 | 52242_._5_._peg_._203 | -
myristoyl-CoA:acetylCoA C-myristoyltransferase | Acetyl-CoA + Myristoyl-CoA <=> CoA + 3-Oxopalmitoyl-CoA | cytosol | 2.3.1.155, 2.3.1.16 | 52242_._5_._peg_._203 | -
Decanoyl-CoA:acetyl-CoA C-acyltransferase | Acetyl-CoA + Decanoyl-CoA <=> CoA + 3-Oxododecanoyl-CoA | cytosol | 2.3.1.16 | 52242_._5_._peg_._203 | -
butanoyl-CoA:acetyl-CoA C-butanoyltransferase | Acetyl-CoA + Butyryl-CoA <=> CoA + 3-Oxohexanoyl-CoA | cytosol | 2.3.1.16, 2.3.1.9 | 52242_._5_._peg_._203 or 52242_._5_._peg_._203 | -
Lauroyl-CoA:acetyl-CoA C-acyltransferase | Acetyl-CoA + Lauroyl-CoA <=> CoA + 3-Oxotetradecanoyl-CoA | cytosol | 2.3.1.16 | 52242_._5_._peg_._203 | -

Subsystem: Fatty acid elongation